One subsystem of 153 (SBRG/bigg_models), a genome-scale metabolic model of an organism or community that the file does not name: 3 reactions and 3 genes.

- Nicotinamide adenine dinucleotide + Piperideine + 2 H2O -> 5-Aminopentanoate + H+ + Nicotinamide adenine dinucleotide - reduced in the cytosol. Piperideine dehydrogenase (EC 1.5.1), encoded by ETEC_3391.
- Nicotinamide adenine dinucleotide + 5-Oxopentanoate + H2O <-> Nicotinamide adenine dinucleotide - reduced + 2 H+ + Glutarate in the cytosol. Glutarate-semialdehyde:NAD+ oxidoreductase (EC 1.2.1.20), encoded by ETEC_2858.
- Coenzyme A + Glutarate + ATP -> Glutaryl-CoA + Phosphate + ADP in the cytosol. Glutaryl-CoA synthetase (EC 6.2.1.6), encoded by ETEC_0739.

Subsystem: Lysine Metabolism